One subsystem of AGORA2 Alistipes sp AL 1, a genome-scale metabolic model of Alistipes sp AL 1, version 2.01: 6 reactions and 10 genes.

1. glutamate racemase, EC 5.1.1.3
   D-Glutamate <=> L-glutamate  (cytosol)
   Genes: TA91_RS01125

2. Glutamine Synthetase, EC 6.3.1.2
   ATP + L-glutamate + Ammonium => ADP + L-glutamine + H+ + phosphate  (cytosol)
   Genes: TA91_RS13025

3. glutaminase, EC 1.4.1.13, 1.4.7.1, 3.5.1.2, 3.5.1.38, 4.3.3.6, 6.3.4.2, 6.3.5.2, 6.3.5.4, 6.3.5.5
   L-glutamine + H2O => L-glutamate + Ammonium  (cytosol)
   Genes: TA91_RS01255 or (TA91_RS05860 or TA91_RS13340)

4. Glutamate Decarboxylase, EC 4.1.1.15
   L-glutamate + H+ => 4-Aminobutanoate + CO2  (cytosol)
   Genes: TA91_RS01420

5. glutamate dehydrogenase (NADP), EC 1.4.1.4
   L-glutamate + H2O + NADP+ <=> 2-Oxoglutarate + H+ + NADPH + Ammonium  (cytosol)
   Genes: TA91_RS14525 or TA91_RS13350

6. L-Glutamate:NADP+ oxidoreductase (transaminating), EC 1.4.1.13
   2 L-glutamate + NADP+ <=> 2-Oxoglutarate + L-glutamine + H+ + NADPH  (cytosol)
   Genes: unknown gene and (TA91_RS13005 or TA91_RS07700)

Subsystem: Glutamate metabolism